Pyruvate metabolism in Streptococcus agalactiae MRI Z1 215
Subsystem of AGORA2 Streptococcus agalactiae MRI Z1 215, a genome-scale metabolic model of Streptococcus agalactiae MRI Z1 215, version 2.01. It holds 22 reactions and 36 genes.

- Aminoacetaldehyde + H2O + NAD+ <-> Glycine + 2 H+ + NADH in the cytosol. aldehyde dehydrogenase (aminoacetaldehyde, nad[c]) (EC 1.2.1.3), encoded by WP_000323650.1.
- Acetate + ATP <-> Acetyl phosphate + ADP in the cytosol. acetate kinase (EC 2.7.2.1), encoded by WP_000047534.1 or SAG0163_RS119130.
- Acetyl-CoA + phosphate <-> Acetyl phosphate + CoA in the cytosol. phosphotransacetylase (EC 2.3.1.8), encoded by SAG0163_RS114470 or WP_032455489.1.
- (R)-Acetoin + NAD+ -> Diacetyl + H+ + NADH in the cytosol. acetoin dehydrogenase (EC 1.1.1.5), encoded by SAG0163_RS113975.
- (R)-Acetoin <-> (S)-Acetoin in the cytosol. (R)-Acetoin racemase, encoded by SAG0163_RS117155 or rpe [WP_000106173.1] or SAG0163_RS116960.
- D-Glyceraldehyde + H+ + NADH <-> Glycerol + NAD+ in the cytosol. alcohol dehydrogenase (glycerol) (EC 1.1.1.1), encoded by SAG0163_RS120005 or QOR44_RS07990 [WP_001200719.1] or SAG0163_RS118650 or SAG0163_RS120010.
- 2 Ferricytochrome c + D-lactate -> 2 Ferrocytochrome C + 2 H+ + Pyruvate in the cytosol. D-Lactate dehydrogenase irreversible (EC 1.1.2.4, 1.1.2.5), encoded by SAG0163_RS111455.
- 2-Oxobutanoate + H+ + Pyruvate -> (S)-2-Aceto-2-hydroxybutanoate + CO2 in the cytosol. 2-aceto-2-hydroxybutanoate synthase (EC 2.2.1.6), encoded by alsS [WP_000140344.1].
- D-lactate + NAD+ <-> H+ + NADH + Pyruvate in the cytosol. D-Lactate Dehydrogenase (EC 1.1.1.28), encoded by SAG0163_RS111455 or SAG0163_RS111455.
- CoA + Pyruvate -> Acetyl-CoA + Formate in the cytosol. pyruvate formate lyase (EC 2.3.1.54), encoded by (SAG0163_RS117265 or SAG0163_RS117905) or (SAG0163_RS115190 or SAG0163_RS117935).
- Acetaldehyde + CoA + NAD+ <-> Acetyl-CoA + H+ + NADH in the cytosol. acetaldehyde dehydrogenase (acetylating) (EC 1.2.1.10), encoded by SAG0163_RS120005.
- Acetyl-CoA + Carboxybiotin-carboxyl-carrier protein -> Holocarboxylase (biotin covalent bound to Lys residue of apoC) + Malonyl-CoA in the cytosol. Acetyl-CoA:carbon-dioxide ligase (ADP-forming) (EC 6.4.1.2), encoded by SAG0163_RS119735 and SAG0163_RS119730.
- L-lactate -> Acetaldehyde + Formate in the cytosol. S lactate acetaldehyde lyase formate forming, encoded by SAG0163_RS120700.
- D-lactate + Ubiquinone-8 -> Pyruvate + Ubiquinol-8 in the cytosol. D-lactate dehydrogenase (EC 1.1.2.4), encoded by SAG0163_RS111455.
- Reduced glutathione + methylglyoxal -> (R)-S-lactoylglutathionate(1-) in the cytosol. Lactoylglutathione Lyase (EC 4.4.1.5), encoded by SAG0163_RS115570 or gloA [WP_001116199.1].
- 2 Ferricytochrome c + L-lactate -> 2 Ferrocytochrome C + 2 H+ + Pyruvate in the cytosol. L-Lactate dehydrogenase, irreversible, encoded by SAG0163_RS113275 or SAG0163_RS120320 or QOR44_RS04470 [WP_000127487.1] or WP_000197060.1.
- L-lactate + Ubiquinone-8 -> Pyruvate + Ubiquinol-8 in the cytosol. L-Lactate dehydrogenase (ubiquinone) (EC 1.1.2.3), encoded by SAG0163_RS120320 or SAG0163_RS113275 or QOR44_RS04470 [WP_000127487.1] or WP_000197060.1.
- L-lactate + Menaquinone 8 -> Menaquinol 8 + Pyruvate in the cytosol. L-Lactate dehydrogenase (menaquinone) (EC 1.1.2.3), encoded by SAG0163_RS113275 or SAG0163_RS120320 or WP_000197060.1 or QOR44_RS04470 [WP_000127487.1].
- L-malate + NADP+ -> CO2 + NADPH + Pyruvate in the cytosol. Malic Enzyme (NADP) (EC 1.1.1.40), encoded by SAG0163_RS116515.
- H+ + Oxaloacetate + phosphate <-> CO2 + H2O + Phosphoenolpyruvate in the cytosol. phosphoenolpyruvate carboxylase, reversible (EC 4.1.1.31), encoded by WP_017649548.1 or SAG0163_RS112455.
- glycerone + Phosphoenolpyruvate -> Dihydroxyacetone phosphate + Pyruvate in the cytosol. Dihydroxyacetone phosphotransferase (EC 2.7.1.121), encoded by SAG0163_RS116300 or SAG0163_RS116300 or SAG0163_RS116295 or SAG0163_RS116290.
- Acetate + Diphosphate -> Acetyl phosphate + phosphate in the cytosol. Pyrophosphate:acetate phosphotransferase, encoded by SAG0163_RS121160 or arcC [WP_000237847.1].

Genes: WP_000323650.1, SAG0163_RS120005, SAG0163_RS119735, SAG0163_RS119730, alsS, WP_000047534.1, SAG0163_RS119130, SAG0163_RS113975, SAG0163_RS117155, rpe, SAG0163_RS116960, QOR44_RS07990, SAG0163_RS118650, SAG0163_RS120010, SAG0163_RS116300, SAG0163_RS116295, SAG0163_RS116290, SAG0163_RS111455, SAG0163_RS120700, SAG0163_RS115570, gloA, SAG0163_RS113275, SAG0163_RS120320, QOR44_RS04470, WP_000197060.1, SAG0163_RS116515, SAG0163_RS117265, SAG0163_RS117905, SAG0163_RS115190, SAG0163_RS117935, WP_017649548.1, SAG0163_RS112455, SAG0163_RS121160, arcC, SAG0163_RS114470, WP_032455489.1